Lreu_ra_ke (Lactobacillus_reuteri_MM41A_GEM): Sulfur metabolism
Organism: Limosilactobacillus reuteri
6 reactions and 5 genes.

- ATP + Sulfate ⇌ Diphosphate + Adenylyl sulfate in the unknownCompartment1. ATP:sulfate adenylyltransferase, encoded by MBLCLPDI_00733. Included by getKEGGModelFromOrganism (using HMMs)
- H2O + 3'-Phosphoadenylyl sulfate ⇌ Orthophosphate + Adenylyl sulfate in the unknownCompartment1. 3'-phospho-5'-adenylyl sulfate 3'-phosphohydrolase, encoded by MBLCLPDI_00581. Included by getKEGGModelFromOrganism (using HMMs)
- ATP + Adenylyl sulfate ⇌ ADP + 3'-Phosphoadenylyl sulfate in the unknownCompartment1. ATP:adenylylsulfate 3'-phosphotransferase, encoded by MBLCLPDI_00733. Included by getKEGGModelFromOrganism (using HMMs)
- H2O + L-Homocysteine → Ammonia + 2-Oxobutanoate + Hydrogen sulfide in the unknownCompartment1. L-homocysteine hydrogen-sulfide-lyase (deaminating; 2-oxobutanoate-forming), encoded by MBLCLPDI_00320. Included by getKEGGModelFromOrganism (using HMMs)
- Hydrogen sulfide + O-Acetyl-L-serine ⇌ Acetate + L-Cysteine in the unknownCompartment1. O3-acetyl-L-serine:hydrogen-sulfide 2-amino-2-carboxyethyltransferase;, encoded by MBLCLPDI_01948. Included by getKEGGModelFromOrganism (using HMMs)
- Succinyl-CoA + L-Homoserine ⇌ CoA + O-Succinyl-L-homoserine in the unknownCompartment1. Succinyl-CoA:L-homoserine O-succinyltransferase, encoded by MBLCLPDI_01947. Included by getKEGGModelFromOrganism (using HMMs)

Genes: MBLCLPDI_00581, MBLCLPDI_00733, MBLCLPDI_01948, MBLCLPDI_00320, MBLCLPDI_01947